Starch and sucrose metabolism in Escherichia coli O104 H4 str 09 7901
Subsystem of AGORA2 Escherichia coli O104 H4 str 09 7901, a genome-scale metabolic model of Escherichia coli O104 H4 str 09 7901, version 2.01. It holds 25 reactions and 29 genes.

1. Amylomaltase (maltotriose), EC 2.4.1.25
   Maltose + maltotriose → D-glucose + Maltotetraose  (cytosol)
   Genes: EUEG_RS04295
   MetaNetX MNXR94163

2. beta-glucosidase (methyl-alpha-D-glucoside), EC 3.2.1.21
   H2O + alpha-Methyl-D-glucoside ⇌ D-glucose + methanol  (cytosol)
   Genes: WP_000871517.1
   MetaNetX MNXR94312

3. beta-glucosidase, EC 3.2.1.21
   H2O + beta-Methylglucoside ⇌ D-glucose + methanol  (cytosol)
   Genes: WP_000871517.1
   MetaNetX MNXR94313

4. Maltose phosphorylase, EC 2.4.1.8
   Maltose + phosphate ⇌ beta D-Glucose 1-phosphate + D-glucose  (cytosol)
   Genes: EUEG_RS15415 and EUEG_RS15415
   MetaNetX MNXR93724

5. alpha,alpha-Trehalose:orthophosphate beta-D-glucosyltransferase, EC 2.4.1.64
   phosphate + Trehalose ⇌ beta D-Glucose 1-phosphate + D-glucose  (cytosol)
   Genes: EUEG_RS15415 and EUEG_RS15415
   MetaNetX MNXR93767

6. Sucrose:sucrose 1F-beta-D-fructosyltransferase
   2 Sucrose ⇌ 1F-beta-D-Fructosylsucrose + D-glucose  (cytosol)
   Genes: WP_001297200.1 or EUEG_RS18130

7. Amylomaltase (maltotetraose), EC 2.4.1.25
   Maltose + Maltotetraose → D-glucose + maltopentaose  (cytosol)
   Genes: EUEG_RS04295
   MetaNetX MNXR94164

8. Amylomaltase (maltopentaose), EC 2.4.1.25
   Maltose + maltopentaose → D-glucose + Maltohexaose  (cytosol)
   Genes: EUEG_RS04295
   MetaNetX MNXR94165

9. Amylomaltase (maltohexaose), EC 2.4.1.25
   Maltose + Maltohexaose → D-glucose + maltoheptaose  (cytosol)
   Genes: EUEG_RS04295
   MetaNetX MNXR94166

10. Maltodextrin phosphorylase (maltoheptaose), EC 2.4.1.1
   maltoheptaose + phosphate ⇌ D-Glucose 1-phosphate + Maltohexaose  (cytosol)
   Genes: EUEG_RS04290 or WP_000081909.1
   MetaNetX MNXR39736

11. 3 phospho D glyceroyl phosphate alpha D glucose 1 phosphate 6 phosphotransferase
   3-Phospho-D-glyceroyl phosphate + D-Glucose 1-phosphate ⇌ 3-Phospho-D-glycerate + Alpha-D-Glucose 1,6-bisphosphate  (cytosol)
   Genes: EUEG_RS01615
   MetaNetX MNXR33785

12. Maltodextrin phosphorylase (maltopentaose), EC 2.4.1.1
   maltopentaose + phosphate ⇌ D-Glucose 1-phosphate + Maltotetraose  (cytosol)
   Genes: WP_000081909.1 or EUEG_RS04290
   MetaNetX MNXR83380

13. Maltodextrin phosphorylase (maltohexaose), EC 2.4.1.1
   Maltohexaose + phosphate ⇌ D-Glucose 1-phosphate + maltopentaose  (cytosol)
   Genes: EUEG_RS04290 or WP_000081909.1
   MetaNetX MNXR39735

14. 1,4-beta-D-Glucan glucohydrolase, EC 3.2.1.21
   cellobiose + H2O → 2 D-glucose  (cytosol)
   Genes: WP_000871517.1
   MetaNetX MNXR6106

15. beta-glucoside kinase, cellobiose kinase
   ATP + cellobiose → 6-Phospho-beta-D-glucosyl-(1,4)-D-glucose + ADP + H+  (cytosol)
   Genes: WP_001116554.1 or EUEG_RS16685
   MetaNetX MNXR26477

16. glycogen synthase (ADPGlc), EC 2.4.1.21
   ADP alpha-D-glucoside(2-) → ADP + Glycogen + H+  (cytosol)
   Genes: EUEG_RS04220
   MetaNetX MNXR80378

17. glycogen phosphorylase
   Glycogen + phosphate → D-Glucose 1-phosphate  (cytosol)
   Genes: (WP_000081909.1 or EUEG_RS04290) or (EUEG_RS04225 or WP_000993449.1)
   MetaNetX MNXR93939

18. Alpha-Glucosidase, EC 3.2.1.20
   H2O + Maltose → 2 D-glucose  (cytosol)
   Genes: WP_000695479.1 or EUEG_RS20895 or (EUEG_RS19415 or WP_000649004.1)
   KEGG R00028; MetaNetX MNXR101350

19. maltose-6-phosphate hydrolase, EC 3.2.1.122
   H2O + Maltose 6-phosphate → D-Glucose 6-phosphate + D-glucose  (cytosol)
   MetaNetX MNXR93691

20. alpha,alpha-trehalose-phosphate synthase (UDP-forming), EC 2.4.1.15
   D-Glucose 6-phosphate + UDPglucose → H+ + alpha,alpha-Trehalose 6-phosphate + UDP  (cytosol)
   Genes: EUEG_RS12515
   MetaNetX MNXR69996

21. trehalose-6-phosphate hydrolase, EC 3.2.1.93
   H2O + alpha,alpha-Trehalose 6-phosphate → D-Glucose 6-phosphate + D-glucose  (cytosol)
   Genes: EUEG_RS23655
   MetaNetX MNXR93690

22. trehalose-phosphatase, EC 3.1.3.12
   H2O + alpha,alpha-Trehalose 6-phosphate → phosphate + Trehalose  (cytosol)
   Genes: EUEG_RS12510
   MetaNetX MNXR5121

23. Alpha, Alpha-Trehalase, EC 3.2.1.28
   H2O + Trehalose → 2 D-glucose  (cytosol)
   Genes: (WP_000934203.1 or EUEG_RS16350 or WP_000841714.1) or EUEG_RS03645 or (EUEG_RS13930 or WP_000945924.1)
   KEGG R06103; MetaNetX MNXR95163

24. maltose O-acetyltransferase, EC 2.3.1.79
   Acetyl-CoA + Maltose ⇌ Acetyl-maltose + CoA  (cytosol)
   Genes: WP_000102564.1 or EUEG_RS20610
   MetaNetX MNXR3392

25. UDPglucose Pyrophosphohydrolase, EC 3.6.1.45, 3.6.1.8, 3.6.1.9
   H2O + UDPglucose → D-Glucose 1-phosphate + 2 H+ + UMP  (cytosol)
   Genes: EUEG_RS20505
   KEGG R00287; MetaNetX MNXR105070